One subsystem of nvulgaris (SophiaSantos/DesignOptimizationMicrobialCommunities), a genome-scale metabolic model of an organism or community that the file does not name: 12 reactions.
The model file names no subsystems; reactions are grouped by the subsystem or pathway that their identifiers have in BiGG, VMH, KEGG or MetaCyc, so a group may be only a fragment of its pathway.

- pnto R Pantothenate + atp ATP <=> adp ADP + 4ppan D-4-Phosphopantothenate in the CYTOPLASMIC. ATP+Pantothenate<=>ADP+D-4'-Phosphopantothenate, no gene assigned.
- cys L L-Cysteine + ctp CTP + 4ppan D-4-Phosphopantothenate <=> ppi Diphosphate + cmp CMP + 4ppcys (R)-4-Phosphopantothenoyl-L-cysteine in the CYTOPLASMIC. CTP+D-4'-Phosphopantothenate+L-Cysteine<=>CMP+Diphosphate+(R)-4'-Phosphopantothenoyl-L-cysteine, no gene assigned.
- 4ppcys (R)-4-Phosphopantothenoyl-L-cysteine <=> co2 CO2 + pan4p_Pantetheine 4-phosphate_C11H23N2O7PS in the CYTOPLASMIC. (R)-4'-Phosphopantothenoyl-L-cysteine<=>Pantetheine4'-phosphate+CO2, no gene assigned.
- atp ATP + pan4p_Pantetheine 4-phosphate_C11H23N2O7PS <=> ppi Diphosphate + dpcoa Dephospho-CoA in the CYTOPLASMIC. ATP+Pantetheine4'-phosphate<=>Diphosphate+Dephospho-CoA, no gene assigned.
- dpcoa Dephospho-CoA + atp ATP => adp ADP + coa CoA in the CYTOPLASMIC. ATP+Dephospho-CoA=>ADP+CoA, no gene assigned.
- coa CoA + C03688 Apo-[acyl-carrier-protein] C0 <=> pap_Adenosine 3,5-bisphosphate_C10H15N5O10P2 + ACP_Acyl-carrier protein_C11H21N2O6PS in the CYTOPLASMIC. CoA+Apo-[acyl-carrier-protein]<=>Adenosine3',5'-bisphosphate+Acyl-carrierprotein, no gene assigned.
- h2o H2O + ACP_Acyl-carrier protein_C11H21N2O6PS => C03688 Apo-[acyl-carrier-protein] C0 + pan4p_Pantetheine 4-phosphate_C11H23N2O7PS in the CYTOPLASMIC. Acyl-carrierprotein+H2O=>Pantetheine4'-phosphate+Apo-[acyl-carrier-protein], no gene assigned.
- C00900 2-Acetolactate + co2 CO2 <=> 2 pyr Pyruvate in the CYTOPLASMIC. 2-Acetolactate+CO2<=>2Pyruvate, no gene assigned.
- nadp NADP+ + pant R (R)-Pantoate <=> nadph NADPH + 2dhp 2-Dehydropantoate + h H+ in the CYTOPLASMIC. (R)-Pantoate+NADP+<=>2-Dehydropantoate+NADPH+H+, no gene assigned.
- mlthf 5,10-Methylenetetrahydrofolate + h2o H2O + 3mob_3-Methyl-2-oxobutanoic acid_C5H8O3 <=> thf Tetrahydrofolate + 2dhp 2-Dehydropantoate in the CYTOPLASMIC. 5,10-Methylenetetrahydrofolate+3-Methyl-2-oxobutanoicacid+H2O<=>Tetrahydrofolate+2-Dehydropantoate, no gene assigned.
- C00900 2-Acetolactate + nadph NADPH + h H+ <=> nadp NADP+ + C04039 2,3-Dihydroxy-3-methylbutanoate in the CYTOPLASMIC. 2-Acetolactate+NADPH+H+<=>2,3-Dihydroxy-3-methylbutanoate+NADP+, no gene assigned.
- C04039 2,3-Dihydroxy-3-methylbutanoate <=> h2o H2O + 3mob_3-Methyl-2-oxobutanoic acid_C5H8O3 in the CYTOPLASMIC. 2,3-Dihydroxy-3-methylbutanoate<=>3-Methyl-2-oxobutanoicacid+H2O, no gene assigned.

Subsystem: Pantothenate and CoA biosynthesis